Cardiolipin Biosynthesis CL(20:5(5Z,8Z,11Z,14Z,17Z)/20:2(11Z,14Z)/18:1(9Z)/16:0) (SMP0713375)

Organism: Rattus norvegicus
Category: Metabolite Pathway / Metabolic

Summary:
Cardiolipin (CL) is an important component of the inner mitochondrial membrane where it constitutes about 20% of the total lipid composition. It is essential for the optimal function of numerous enzymes that are involved in mitochondrial energy metabolism (Wikipedia). Cardiolipin biosynthesis occurs mainly in the mitochondria, but there also exists an alternative synthesis route for CDP-diacylglycerol that takes place in the endoplasmic reticulum. This second route may supplement this pathway. All membrane-localized enzymes are coloured dark green in the image. First, dihydroxyacetone phosphate (or glycerone phosphate) from glycolysis is used by the cytosolic enzyme glycerol-3-phosphate dehydrogenase [NAD(+)] to synthesize sn-glycerol 3-phosphate. Second, the mitochondrial outer membrane enzyme glycerol-3-phosphate acyltransferase esterifies an acyl-group to the sn-1 position of sn-glycerol 3-phosphate to form 1-acyl-sn-glycerol 3-phosphate (lysophosphatidic acid or LPA). Third, the enzyme 1-acyl-sn-glycerol-3-phosphate acyltransferase converts LPA into phosphatidic acid (PA or 1,2-diacyl-sn-glycerol 3-phosphate) by esterifying an acyl-group to the sn-2 position of the glycerol backbone. PA is then transferred to the inner mitochondrial membrane to continue cardiolipin synthesis. Fourth, magnesium-dependent phosphatidate cytidylyltransferase catalyzes the conversion of PA into CDP-diacylglycerol. Fifth, CDP-diacylglycerol--glycerol-3-phosphate 3-phosphatidyltransferase synthesizes phosphatidylglycerophosphate (PGP). Sixth, phosphatidylglycerophosphatase and protein-tyrosine phosphatase dephosphorylates PGP to form phosphatidylglycerol (PG). Last, cardiolipin synthase catalyzes the synthesis of cardiolipin by transferring a phosphatidyl group from a second CDP-diacylglycerol to PG. It requires a divalent metal cation cofactor.

References:
PMID 15057822, PMID 22673903, PMID 15489334, PMID 15632090